Cardiolipin Biosynthesis CL(18:1(9Z)/18:1(9Z)/22:5(7Z,10Z,13Z,16Z,19Z)/16:1(9Z)) (SMP0094548, PW095569)

Organism: Rattus norvegicus
Category: Metabolic

Description
Cardiolipin (CL) is an important component of the inner mitochondrial membrane where it constitutes about 20% of the total lipid composition. It is essential for the optimal function of numerous enzymes that are involved in mitochondrial energy metabolism (Wikipedia). Cardiolipin biosynthesis occurs mainly in the mitochondria, but there also exists an alternative synthesis route for CDP-diacylglycerol that takes place in the endoplasmic reticulum. This second route may supplement this pathway. All membrane-localized enzymes are coloured dark green in the image. First, dihydroxyacetone phosphate (or glycerone phosphate) from glycolysis is used by the cytosolic enzyme glycerol-3-phosphate dehydrogenase [NAD(+)] to synthesize sn-glycerol 3-phosphate. Second, the mitochondrial outer membrane enzyme glycerol-3-phosphate acyltransferase esterifies an acyl-group to the sn-1 position of sn-glycerol 3-phosphate to form 1-acyl-sn-glycerol 3-phosphate (lysophosphatidic acid or LPA). Third, the enzyme 1-acyl-sn-glycerol-3-phosphate acyltransferase converts LPA into phosphatidic acid (PA or 1,2-diacyl-sn-glycerol 3-phosphate) by esterifying an acyl-group to the sn-2 position of the glycerol backbone. PA is then transferred to the inner mitochondrial membrane to continue cardiolipin synthesis. Fourth, magnesium-dependent phosphatidate cytidylyltransferase catalyzes the conversion of PA into CDP-diacylglycerol. Fifth, CDP-diacylglycerol--glycerol-3-phosphate 3-phosphatidyltransferase synthesizes phosphatidylglycerophosphate (PGP). Sixth, phosphatidylglycerophosphatase and protein-tyrosine phosphatase dephosphorylates PGP to form phosphatidylglycerol (PG). Last, cardiolipin synthase catalyzes the synthesis of cardiolipin by transferring a phosphatidyl group from a second CDP-diacylglycerol to PG. It requires a divalent metal cation cofactor.

Reactions and transport
1. NADH + Dihydroxyacetone phosphate + Hydrogen Ion => NAD + Glycerol 3-phosphate; enzyme: Glycerol-3-phosphate dehydrogenase [NAD(+)], cytoplasmic (Gpd1l)
2. Oleoyl-CoA + Glycerol 3-phosphate => Coenzyme A + LPA(18:1(9Z)/0:0); enzyme: Glycerol-3-phosphate acyltransferase 2, mitochondrial (Gpat2)
3. LPA(18:1(9Z)/0:0) + Oleoyl-CoA => Coenzyme A + PA(18:1(9Z)/18:1(9Z)); enzyme: 1-acylglycerol-3-phosphate O-acyltransferase 1
4. Transport: PA(18:1(9Z)/18:1(9Z)) [Mitochondrial Outer Membrane] => PA(18:1(9Z)/18:1(9Z)) [Mitochondrial Inner Membrane]
5. Cytidine triphosphate + PA(18:1(9Z)/18:1(9Z)) => CDP-DG(18:1(9Z)/18:1(9Z)) + Pyrophosphate; enzyme: Phosphatidate cytidylyltransferase (Cds2); EC 2.7.7.41
6. CDP-DG(18:1(9Z)/18:1(9Z)) + Glycerol 3-phosphate => Cytidine monophosphate + PGP(18:1(9Z)/18:1(9Z)); enzyme: CDP-diacylglycerol--glycerol-3-phosphate 3-phosphatidyltransferase (Pgs1); EC 2.7.8.5
7. Water + PGP(18:1(9Z)/18:1(9Z)) => PG(18:1(9Z)/18:1(9Z)) + Phosphate; enzyme: Phosphatidylglycerophosphatase and protein-tyrosine phosphatase 1 (Ptpmt1)
8. PG(18:1(9Z)/18:1(9Z)) + CDP-DG(22:5(7Z,10Z,13Z,16Z,19Z)/16:1(9Z)) => Cytidine monophosphate + CL(18:1(9Z)/18:1(9Z)/22:5(7Z,10Z,13Z,16Z,19Z)/16:1(9Z)); enzyme: Cardiolipin synthase (CMP-forming) (Crls1)

Linked pathways
Glycolysis via Dihydroxyacetone phosphate

Proteins
Phosphatidate cytidylyltransferase (Cds2, G3V8W2); Phosphatidylglycerophosphatase and protein-tyrosine phosphatase 1 (Ptpmt1, G3V7B6); CDP-diacylglycerol--glycerol-3-phosphate 3-phosphatidyltransferase (Pgs1, D4A5W8); Cardiolipin synthase (CMP-forming) (Crls1, Q5U2V5); Glycerol-3-phosphate dehydrogenase [NAD(+)] (Gpd1l, D3ZAP9); Glycerol-3-phosphate acyltransferase 2, mitochondrial (Gpat2, D3ZI76); 1-acylglycerol-3-phosphate O-acyltransferase 1

Metabolites
CDP-DG(18:1(9Z)/18:1(9Z)); CDP-DG(22:5(7Z,10Z,13Z,16Z,19Z)/16:1(9Z)); CL(18:1(9Z)/18:1(9Z)/22:5(7Z,10Z,13Z,16Z,19Z)/16:1(9Z)); Coenzyme A; Cytidine monophosphate; Cytidine triphosphate; Dihydroxyacetone phosphate; Glycerol 3-phosphate; Hydrogen Ion; LPA(18:1(9Z)/0:0); NAD; NADH; Oleoyl-CoA; PA(18:1(9Z)/18:1(9Z)); PG(18:1(9Z)/18:1(9Z)); PGP(18:1(9Z)/18:1(9Z)); Phosphate; Pyrophosphate; Water